AGORA2 Salmonella enterica subsp enterica serovar Enteritidis str CDC 2010K 1594: Fatty acid synthesis
Organism: Salmonella enterica subsp enterica serovar Enteritidis str CDC 2010K 1594
127 reactions and 8 genes.

1. 10-methyl-trans-undec-2-enoyl-ACPNAD+ oxidoreductase (A-specific) (EAR10M11x), EC 1.3.1.9
   10-methyl-trans-undec-2-enoyl-ACP + H+ + NADH -> 10-methyl-undecanoyl-ACP + NAD+  (cytosol)
   Genes: SEEE1594_RS41680

2. 10-methyl-undecanoyl-ACPmalonyl-[acyl-carrier-protein] C-acyltransferase (decarboxylating) (3OAS10M11), EC 2.3.1.41
   10-methyl-undecanoyl-ACP + H+ + Malonyl-[acyl-carrier protein] -> 12-methyl-3-oxo-tridecanoyl-ACP + acyl carrier protein + CO2  (cytosol)
   Genes: SEEE1594_RS39105 and SEEE1594_RS39085

3. 12-methyl-3-oxo-tridecanoyl-ACPNADP+ oxidoreductase (3OAR12M13), EC 1.1.1.100
   12-methyl-3-oxo-tridecanoyl-ACP + H+ + NADPH <-> 12-methyl-3-hydroxy-tridecanoyl-ACP + NADP+  (cytosol)
   Genes: SEEE1594_RS39095

4. Fatty-acyl-ACP synthase (n-C14:0ACP), reversed (FAS140ACPrev)
   acyl carrier protein + CO2 + H2O + Myristoyl-ACP (n-C14:0ACP) + 2 NADP+ -> Dodecanoyl-ACP (n-C12:0ACP) + 3 H+ + Malonyl-[acyl-carrier protein] + 2 NADPH  (cytosol)

5. 3-oxoacyl-[acyl-carrier-protein] synthase (n-C14:0) (3OAS140), EC 2.3.1.41
   Dodecanoyl-ACP (n-C12:0ACP) + H+ + Malonyl-[acyl-carrier protein] -> 3-Oxotetradecanoyl-[acyl-carrier protein] + acyl carrier protein + CO2  (cytosol)
   Genes: (SEEE1594_RS39085 and SEEE1594_RS39105) or SEEE1594_RS25570

6. 3-oxoacyl-[acyl-carrier-protein] reductase (n-C14:0) (3OAR140), EC 1.1.1.100
   3-Oxotetradecanoyl-[acyl-carrier protein] + H+ + NADPH <-> (R)-3-Hydroxytetradecanoyl-[acyl-carrier protein] + NADP+  (cytosol)
   Genes: SEEE1594_RS39095

7. 3-hydroxyacyl-[acyl-carrier-protein] dehydratase (n-C14:0) (3HAD140), EC 4.2.1.59
   (R)-3-Hydroxytetradecanoyl-[acyl-carrier protein] -> H2O + trans-Tetradec-2-enoyl-[acyl-carrier protein]  (cytosol)

8. enoyl-[acyl-carrier-protein] reductase (NADH) (n-C14:0) (EAR140x), EC 1.3.1.9
   H+ + NADH + trans-Tetradec-2-enoyl-[acyl-carrier protein] -> Myristoyl-ACP (n-C14:0ACP) + NAD+  (cytosol)
   Genes: SEEE1594_RS41680

9. 3-oxoacyl-[acyl-carrier-protein] synthase (n-C16:0) (3OAS160), EC 2.3.1.41
   H+ + Malonyl-[acyl-carrier protein] + Myristoyl-ACP (n-C14:0ACP) -> 3-Oxohexadecanoyl-[acyl-carrier protein] + acyl carrier protein + CO2  (cytosol)
   Genes: (SEEE1594_RS39085 and SEEE1594_RS39105) or SEEE1594_RS25570

10. 3-oxoacyl-[acyl-carrier-protein] reductase (n-C16:0) (3OAR160), EC 1.1.1.100
   3-Oxohexadecanoyl-[acyl-carrier protein] + H+ + NADPH <-> R-3-hydroxypalmitoyl-[acyl-carrier protein] + NADP+  (cytosol)
   Genes: SEEE1594_RS39095

11. 3-hydroxyacyl-[acyl-carrier-protein] dehydratase (n-C16:0) (3HAD160), EC 4.2.1.59
   R-3-hydroxypalmitoyl-[acyl-carrier protein] -> H2O + trans-Hexadec-2-enoyl-[acyl-carrier protein]  (cytosol)

12. enoyl-[acyl-carrier-protein] reductase (NADH) (n-C16:0) (EAR160x), EC 1.3.1.9
   H+ + NADH + trans-Hexadec-2-enoyl-[acyl-carrier protein] -> NAD+ + Palmitoyl-ACP (n-C16:0ACP)  (cytosol)
   Genes: SEEE1594_RS41680

13. 3-oxoacyl-[acyl-carrier-protein] synthase (n-C18:0) (3OAS180), EC 2.3.1.41
   H+ + Malonyl-[acyl-carrier protein] + Palmitoyl-ACP (n-C16:0ACP) -> 3-Oxooctadecanoyl-[acyl-carrier protein] + acyl carrier protein + CO2  (cytosol)
   Genes: SEEE1594_RS39085 and SEEE1594_RS39105

14. 3-oxoacyl-[acyl-carrier-protein] reductase (n-C18:0) (3OAR180), EC 1.1.1.100
   3-Oxooctadecanoyl-[acyl-carrier protein] + H+ + NADPH <-> (R)-3-Hydroxyoctadecanoyl-[acyl-carrier protein] + NADP+  (cytosol)
   Genes: SEEE1594_RS39095

15. 3-hydroxyacyl-[acyl-carrier-protein] dehydratase (n-C18:0) (3HAD180), EC 4.2.1.59
   (R)-3-Hydroxyoctadecanoyl-[acyl-carrier protein] -> H2O + trans-octadec-2-enoyl-[acyl-carrier protein]  (cytosol)

16. enoyl-[acyl-carrier-protein] reductase (NADH) (n-C18:0) (EAR180x), EC 1.3.1.9
   H+ + NADH + trans-octadec-2-enoyl-[acyl-carrier protein] -> NAD+ + Octadecanoyl-ACP (n-C18:0ACP)  (cytosol)
   Genes: SEEE1594_RS41680

17. 3-oxoacyl-[acyl-carrier-protein] synthase (n-C10:0) (3OAS100), EC 2.3.1.41
   H+ + Malonyl-[acyl-carrier protein] + Octanoyl-ACP (n-C8:0ACP) -> 3-Oxodecanoyl-[acyl-carrier protein] + acyl carrier protein + CO2  (cytosol)
   Genes: (SEEE1594_RS39085 and SEEE1594_RS39105) or SEEE1594_RS25570

18. 3-oxoacyl-[acyl-carrier-protein] reductase (n-C10:0) (3OAR100), EC 1.1.1.100
   3-Oxodecanoyl-[acyl-carrier protein] + H+ + NADPH <-> (R)-3-Hydroxydecanoyl-[acyl-carrier protein] + NADP+  (cytosol)
   Genes: SEEE1594_RS39095

19. 3-hydroxyacyl-[acyl-carrier-protein] dehydratase (n-C10:0) (3HAD100), EC 4.2.1.59
   (R)-3-Hydroxydecanoyl-[acyl-carrier protein] -> H2O + trans-Dec-2-enoyl-[acyl-carrier protein]  (cytosol)

20. enoyl-[acyl-carrier-protein] reductase (NADH) (n-C10:0) (EAR100x), EC 1.3.1.9
   H+ + NADH + trans-Dec-2-enoyl-[acyl-carrier protein] -> Decanoyl-ACP (n-C10:0ACP) + NAD+  (cytosol)
   Genes: SEEE1594_RS41680

21. 3-oxoacyl-[acyl-carrier-protein] synthase (n-C12:0) (3OAS120), EC 2.3.1.41
   Decanoyl-ACP (n-C10:0ACP) + H+ + Malonyl-[acyl-carrier protein] -> 3-Oxododecanoyl-[acyl-carrier protein] + acyl carrier protein + CO2  (cytosol)
   Genes: (SEEE1594_RS39105 and SEEE1594_RS39085) or SEEE1594_RS25570

22. 3-oxoacyl-[acyl-carrier-protein] reductase (n-C12:0) (3OAR120), EC 1.1.1.100
   3-Oxododecanoyl-[acyl-carrier protein] + H+ + NADPH <-> (R)-3-Hydroxydodecanoyl-[acyl-carrier protein] + NADP+  (cytosol)
   Genes: SEEE1594_RS39095

23. 3-hydroxyacyl-[acyl-carrier-protein] dehydratase (n-C12:0) (3HAD120), EC 4.2.1.59
   (R)-3-Hydroxydodecanoyl-[acyl-carrier protein] -> H2O + trans-Dodec-2-enoyl-[acyl-carrier protein]  (cytosol)

24. enoyl-[acyl-carrier-protein] reductase (NADH) (n-C12:0) (EAR120x), EC 1.3.1.9
   H+ + NADH + trans-Dodec-2-enoyl-[acyl-carrier protein] -> Dodecanoyl-ACP (n-C12:0ACP) + NAD+  (cytosol)
   Genes: SEEE1594_RS41680

25. 10-methyl-dodecanoyl-ACPmalonyl-[acyl-carrier-protein] C-acyltransferase (decarboxylating) (3OAS10M12), EC 2.3.1.41
   10-methyl-dodecanoyl-ACP + H+ + Malonyl-[acyl-carrier protein] -> 12-methyl-3-oxo-tetra-decanoyl-ACP + acyl carrier protein + CO2  (cytosol)
   Genes: SEEE1594_RS39085 and SEEE1594_RS39105

26. 12-methyl-3-oxo-tetra-decanoyl-ACPNADP+ oxidoreductase (3OAR12M14), EC 1.1.1.100
   12-methyl-3-oxo-tetra-decanoyl-ACP + H+ + NADPH <-> 12-methyl-3-hydroxy-tetra-decanoyl-ACP + NADP+  (cytosol)
   Genes: SEEE1594_RS39095

27. 12-methyl-3-hydroxy-tetra-decanoyl-ACP hydro-lyase (3HAD12M14), EC 4.2.1.59
   12-methyl-3-hydroxy-tetra-decanoyl-ACP -> 12-methyl-trans-tetra-dec-2-enoyl-ACP + H2O  (cytosol)

28. 12-methyl-trans-tetra-dec-2-enoyl-ACPNAD+ oxidoreductase (A-specific) (EAR12M14x), EC 1.3.1.9
   12-methyl-trans-tetra-dec-2-enoyl-ACP + H+ + NADH -> 12-methyl-tetra-decanoyl-ACP + NAD+  (cytosol)
   Genes: SEEE1594_RS41680

29. 12-methyl-tetra-decanoyl-ACPmalonyl-[acyl-carrier-protein] C-acyltransferase (decarboxylating) (3OAS12M14), EC 2.3.1.41
   12-methyl-tetra-decanoyl-ACP + H+ + Malonyl-[acyl-carrier protein] -> 14-methyl-3-oxo-hexa-decanoyl-ACP + acyl carrier protein + CO2  (cytosol)
   Genes: SEEE1594_RS39085 and SEEE1594_RS39105

30. 14-methyl-3-oxo-hexa-decanoyl-ACPNADP+ oxidoreductase (3OAR14M16), EC 1.1.1.100
   14-methyl-3-oxo-hexa-decanoyl-ACP + H+ + NADPH <-> 14-methyl-3-hydroxy-hexa-decanoyl-ACP + NADP+  (cytosol)
   Genes: SEEE1594_RS39095

31. 14-methyl-3-hydroxy-hexa-decanoyl-ACP hydro-lyase (3HAD14M16), EC 4.2.1.59
   14-methyl-3-hydroxy-hexa-decanoyl-ACP -> 14-methyl-trans-hexa-dec-2-enoyl-ACP + H2O  (cytosol)

32. 14-methyl-trans-hexa-dec-2-enoyl-ACPNAD+ oxidoreductase (A-specific) (EAR14M16x), EC 1.3.1.9
   14-methyl-trans-hexa-dec-2-enoyl-ACP + H+ + NADH -> 14-methyl-hexa-decanoyl-ACP + NAD+  (cytosol)
   Genes: SEEE1594_RS41680

33. 11-methyl-dodecanoyl-ACPmalonyl-[acyl-carrier-protein] C-acyltransferase (decarboxylating) (3OAS11M12), EC 2.3.1.41
   11-methyl-dodecanoyl-ACP + H+ + Malonyl-[acyl-carrier protein] -> 13-methyl-3-oxo-tetra-decanoyl-ACP + acyl carrier protein + CO2  (cytosol)
   Genes: SEEE1594_RS39105 and SEEE1594_RS39085

34. 13-methyl-3-oxo-tetra-decanoyl-ACPNADP+ oxidoreductase (3OAR13M14), EC 1.1.1.100
   13-methyl-3-oxo-tetra-decanoyl-ACP + H+ + NADPH <-> 13-methyl-3-hydroxy-tetra-decanoyl-ACP + NADP+  (cytosol)
   Genes: SEEE1594_RS39095

35. 13-methyl-3-hydroxy-tetra-decanoyl-ACP hydro-lyase (3HAD13M14), EC 4.2.1.59
   13-methyl-3-hydroxy-tetra-decanoyl-ACP -> 13-methyl-trans-tetra-dec-2-enoyl-ACP + H2O  (cytosol)

36. 13-methyl-trans-tetra-dec-2-enoyl-ACPNAD+ oxidoreductase (A-specific) (EAR13M14x), EC 1.3.1.9
   13-methyl-trans-tetra-dec-2-enoyl-ACP + H+ + NADH -> 13-methyl-tetra-decanoyl-ACP + NAD+  (cytosol)
   Genes: SEEE1594_RS41680

37. 13-methyl-tetra-decanoyl-ACPmalonyl-[acyl-carrier-protein] C-acyltransferase (decarboxylating) (3OAS13M14), EC 2.3.1.41
   13-methyl-tetra-decanoyl-ACP + H+ + Malonyl-[acyl-carrier protein] -> 15-methyl-3-oxo-hexa-decanoyl-ACP + acyl carrier protein + CO2  (cytosol)
   Genes: SEEE1594_RS39105 and SEEE1594_RS39085

38. 15-methyl-3-oxo-hexa-decanoyl-ACPNADP+ oxidoreductase (3OAR15M16), EC 1.1.1.100
   15-methyl-3-oxo-hexa-decanoyl-ACP + H+ + NADPH <-> 15-methyl-3-hydroxy-hexa-decanoyl-ACP + NADP+  (cytosol)
   Genes: SEEE1594_RS39095

39. 15-methyl-3-hydroxy-hexa-decanoyl-ACP hydro-lyase (3HAD15M16), EC 4.2.1.59
   15-methyl-3-hydroxy-hexa-decanoyl-ACP -> 15-methyl-trans-hexa-dec-2-enoyl-ACP + H2O  (cytosol)

40. 15-methyl-trans-hexa-dec-2-enoyl-ACPNAD+ oxidoreductase (A-specific) (EAR15M16x), EC 1.3.1.9
   15-methyl-trans-hexa-dec-2-enoyl-ACP + H+ + NADH -> 15-methyl-hexa-decanoyl-ACP + NAD+  (cytosol)
   Genes: SEEE1594_RS41680

41. 12-methyl-tridecanoyl-ACPmalonyl-[acyl-carrier-protein] C-acyltransferase (decarboxylating) (3OAS12M13), EC 2.3.1.41
   12-methyl-tridecanoyl-ACP + H+ + Malonyl-[acyl-carrier protein] -> 14-methyl-3-oxo-pentadecanoyl-ACP + acyl carrier protein + CO2  (cytosol)
   Genes: SEEE1594_RS39105 and SEEE1594_RS39085

42. 14-methyl-3-oxo-pentadecanoyl-ACPNADP+ oxidoreductase (3OAR14M15), EC 1.1.1.100
   14-methyl-3-oxo-pentadecanoyl-ACP + H+ + NADPH <-> 14-methyl-3-hydroxy-pentadecanoyl-ACP + NADP+  (cytosol)
   Genes: SEEE1594_RS39095

43. 2-methylpropionyl-ACPmalonyl-[acyl-carrier-protein] C-acyltransferase (decarboxylating) (3OAS2M3), EC 2.3.1.41
   2-methylpropionyl-ACP,isobutyryl-ACP + H+ + Malonyl-[acyl-carrier protein] -> 4-methyl-3-oxo-pentanoyl-ACP + acyl carrier protein + CO2  (cytosol)
   Genes: SEEE1594_RS39105 and SEEE1594_RS39085

44. 4-methyl-3-oxo-pentanoyl-ACPNADP+ oxidoreductase (3OAR4M5), EC 1.1.1.100
   4-methyl-3-oxo-pentanoyl-ACP + H+ + NADPH <-> 4-methyl-3-hydroxy-pentanoyl-ACP + NADP+  (cytosol)
   Genes: SEEE1594_RS39095

45. 3-methylbutanoyl-ACPmalonyl-[acyl-carrier-protein] C-acyltransferase (decarboxylating) (3OAS3M4), EC 2.3.1.41
   3-methylbutanoyl-ACP,isovaleryl-ACP + H+ + Malonyl-[acyl-carrier protein] -> 5-methyl-3-oxo-hexanoyl-ACP + acyl carrier protein + CO2  (cytosol)
   Genes: SEEE1594_RS39105 and SEEE1594_RS39085

46. 5-methyl-3-oxo-hexanoyl-ACPNADP+ oxidoreductase (3OAR5M6), EC 1.1.1.100
   5-methyl-3-oxo-hexanoyl-ACP + H+ + NADPH <-> 5-methyl-3-hydroxy-hexanoyl-ACP + NADP+  (cytosol)
   Genes: SEEE1594_RS39095

47. 5-methyl-3-hydroxy-hexanoyl-ACP hydro-lyase (3HAD5M6), EC 4.2.1.59
   5-methyl-3-hydroxy-hexanoyl-ACP -> 5-methyl-trans-hex-2-enoyl-ACP + H2O  (cytosol)

48. 5-methyl-trans-hex-2-enoyl-ACPNAD+ oxidoreductase (A-specific) (EAR5M6x), EC 1.3.1.9
   5-methyl-trans-hex-2-enoyl-ACP + H+ + NADH -> 5-methyl-hexanoyl-ACP + NAD+  (cytosol)
   Genes: SEEE1594_RS41680

49. 5-methyl-hexanoyl-ACPmalonyl-[acyl-carrier-protein] C-acyltransferase (decarboxylating) (3OAS5M6), EC 2.3.1.41
   5-methyl-hexanoyl-ACP + H+ + Malonyl-[acyl-carrier protein] -> 7-methyl-3-oxo-octanoyl-ACP + acyl carrier protein + CO2  (cytosol)
   Genes: SEEE1594_RS39085 and SEEE1594_RS39105

50. 7-methyl-3-oxo-octanoyl-ACPNADP+ oxidoreductase (3OAR7M8), EC 1.1.1.100
   7-methyl-3-oxo-octanoyl-ACP + H+ + NADPH <-> 7-methyl-3-hydroxy-octanoyl-ACP + NADP+  (cytosol)
   Genes: SEEE1594_RS39095

51. 7-methyl-3-hydroxy-octanoyl-ACP hydro-lyase (3HAD7M8), EC 4.2.1.59
   7-methyl-3-hydroxy-octanoyl-ACP -> 7-methyl-trans-oct-2-enoyl-ACP + H2O  (cytosol)

52. 7-methyl-trans-oct-2-enoyl-ACPNAD+ oxidoreductase (A-specific) (EAR7M8x), EC 1.3.1.9
   7-methyl-trans-oct-2-enoyl-ACP + H+ + NADH -> 7-methyl-octanoyl-ACP + NAD+  (cytosol)
   Genes: SEEE1594_RS41680

53. 7-methyl-octanoyl-ACPmalonyl-[acyl-carrier-protein] C-acyltransferase (decarboxylating) (3OAS7M8), EC 2.3.1.41
   7-methyl-octanoyl-ACP + H+ + Malonyl-[acyl-carrier protein] -> 9-methyl-3-oxo-decanoyl-ACP + acyl carrier protein + CO2  (cytosol)
   Genes: SEEE1594_RS39085 and SEEE1594_RS39105

54. 9-methyl-3-oxo-decanoyl-ACPNADP+ oxidoreductase (3OAR9M10), EC 1.1.1.100
   9-methyl-3-oxo-decanoyl-ACP + H+ + NADPH <-> 9-methyl-3-hydroxy-decanoyl-ACP + NADP+  (cytosol)
   Genes: SEEE1594_RS39095

55. 9-methyl-3-hydroxy-decanoyl-ACP hydro-lyase (3HAD9M10), EC 4.2.1.59
   9-methyl-3-hydroxy-decanoyl-ACP -> 9-methyl-trans-dec-2-enoyl-ACP + H2O  (cytosol)

56. 9-methyl-trans-dec-2-enoyl-ACPNAD+ oxidoreductase (A-specific) (EAR9M10x), EC 1.3.1.9
   9-methyl-trans-dec-2-enoyl-ACP + H+ + NADH -> 9-methyl-decanoyl-ACP + NAD+  (cytosol)
   Genes: SEEE1594_RS41680

57. 9-methyl-decanoyl-ACPmalonyl-[acyl-carrier-protein] C-acyltransferase (decarboxylating) (3OAS9M10), EC 2.3.1.41
   9-methyl-decanoyl-ACP + H+ + Malonyl-[acyl-carrier protein] -> 11-methyl-3-oxo-dodecanoyl-ACP + acyl carrier protein + CO2  (cytosol)
   Genes: SEEE1594_RS39105 and SEEE1594_RS39085

58. 11-methyl-3-oxo-dodecanoyl-ACPNADP+ oxidoreductase (3OAR11M12), EC 1.1.1.100
   11-methyl-3-oxo-dodecanoyl-ACP + H+ + NADPH <-> 11-methyl-3-hydroxy-dodecanoyl-ACP + NADP+  (cytosol)
   Genes: SEEE1594_RS39095

59. 11-methyl-3-hydroxy-dodecanoyl-ACP hydro-lyase (3HAD11M12), EC 4.2.1.59
   11-methyl-3-hydroxy-dodecanoyl-ACP -> 11-methyl-trans-dodec-2-enoyl-ACP + H2O  (cytosol)

60. 11-methyl-trans-dodec-2-enoyl-ACPNAD+ oxidoreductase (A-specific) (EAR11M12x), EC 1.3.1.9
   11-methyl-trans-dodec-2-enoyl-ACP + H+ + NADH -> 11-methyl-dodecanoyl-ACP + NAD+  (cytosol)
   Genes: SEEE1594_RS41680

61. 4-methyl-3-oxo-hexanoyl-ACPmalonyl-[acyl-carrier-protein] C-acyltransferase (decarboxylating) (3OAS4M3O6), EC 2.3.1.41
   2-methylbutanoyl-ACP,2-methylbutyryl-ACP + H+ + Malonyl-[acyl-carrier protein] -> 4-methyl-3-oxo-hexanoyl-ACP + acyl carrier protein + CO2  (cytosol)
   Genes: SEEE1594_RS39105 and SEEE1594_RS39085

62. 4-methyl-3-oxo-hexanoyl-ACPNADP+ oxidoreductase (3OAR4M6), EC 1.1.1.100
   4-methyl-3-oxo-hexanoyl-ACP + H+ + NADPH <-> 4-methyl-3-hydroxy-hexanoyl-ACP + NADP+  (cytosol)
   Genes: SEEE1594_RS39095

63. 4-methyl-3-hydroxy-hexanoyl-ACP hydro-lyase (3HAD4M6), EC 4.2.1.59
   4-methyl-3-hydroxy-hexanoyl-ACP -> 4-methyl-trans-hex-2-enoyl-ACP + H2O  (cytosol)

64. 4-methyl-trans-hex-2-enoyl-ACPNAD+ oxidoreductase (A-specific) (EAR4M6x), EC 1.3.1.9
   4-methyl-trans-hex-2-enoyl-ACP + H+ + NADH -> 4-methyl-hexanoyl-ACP + NAD+  (cytosol)
   Genes: SEEE1594_RS41680

65. 4-methyl-hexanoyl-ACPmalonyl-[acyl-carrier-protein] C-acyltransferase (decarboxylating) (3OAS4M6), EC 2.3.1.41
   4-methyl-hexanoyl-ACP + H+ + Malonyl-[acyl-carrier protein] -> 6-methyl-3-oxo-octanoyl-ACP + acyl carrier protein + CO2  (cytosol)
   Genes: SEEE1594_RS39105 and SEEE1594_RS39085

66. 6-methyl-3-oxo-octanoyl-ACPNADP+ oxidoreductase (3OAR6M8), EC 1.1.1.100
   6-methyl-3-oxo-octanoyl-ACP + H+ + NADPH <-> 6-methyl-3-hydroxy-octanoyl-ACP + NADP+  (cytosol)
   Genes: SEEE1594_RS39095

67. 6-methyl-3-hydroxy-octanoyl-ACP hydro-lyase (3HAD6M8), EC 4.2.1.59
   6-methyl-3-hydroxy-octanoyl-ACP -> 6-methyl-trans-oct-2-enoyl-ACP + H2O  (cytosol)

68. 6-methyl-trans-oct-2-enoyl-ACPNAD+ oxidoreductase (A-specific) (EAR6M8x), EC 1.3.1.9
   6-methyl-trans-oct-2-enoyl-ACP + H+ + NADH -> 6-methyl-octanoyl-ACP + NAD+  (cytosol)
   Genes: SEEE1594_RS41680

69. 6-methyl-octanoyl-ACPmalonyl-[acyl-carrier-protein] C-acyltransferase (decarboxylating) (3OAS6M8), EC 2.3.1.41
   6-methyl-octanoyl-ACP + H+ + Malonyl-[acyl-carrier protein] -> 8-methyl-3-oxo-decanoyl-ACP + acyl carrier protein + CO2  (cytosol)
   Genes: SEEE1594_RS39085 and SEEE1594_RS39105

70. 8-methyl-3-oxo-decanoyl-ACPNADP+ oxidoreductase (3OAR8M10), EC 1.1.1.100
   8-methyl-3-oxo-decanoyl-ACP + H+ + NADPH <-> 8-methyl-3-hydroxy-decanoyl-ACP + NADP+  (cytosol)
   Genes: SEEE1594_RS39095

71. 8-methyl-3-hydroxy-decanoyl-ACP hydro-lyase (3HAD8M10), EC 4.2.1.59
   8-methyl-3-hydroxy-decanoyl-ACP -> 8-methyl-trans-dec-2-enoyl-ACP + H2O  (cytosol)

72. 8-methyl-trans-dec-2-enoyl-ACPNAD+ oxidoreductase (A-specific) (EAR8M10x), EC 1.3.1.9
   8-methyl-trans-dec-2-enoyl-ACP + H+ + NADH -> 8-methyl-decanoyl-ACP + NAD+  (cytosol)
   Genes: SEEE1594_RS41680

73. 8-methyl-decanoyl-ACPmalonyl-[acyl-carrier-protein] C-acyltransferase (decarboxylating) (3OAS8M10), EC 2.3.1.41
   8-methyl-decanoyl-ACP + H+ + Malonyl-[acyl-carrier protein] -> 10-methyl-3-oxo-dodecanoyl-ACP + acyl carrier protein + CO2  (cytosol)
   Genes: SEEE1594_RS39105 and SEEE1594_RS39085

74. 10-methyl-3-oxo-dodecanoyl-ACPNADP+ oxidoreductase (3OAR10M12), EC 1.1.1.100
   10-methyl-3-oxo-dodecanoyl-ACP + H+ + NADPH <-> 10-methyl-3-hydroxy-dodecanoyl-ACP + NADP+  (cytosol)
   Genes: SEEE1594_RS39095

75. 10-methyl-3-hydroxy-dodecanoyl-ACP hydro-lyase (3HAD10M12), EC 4.2.1.59
   10-methyl-3-hydroxy-dodecanoyl-ACP -> 10-methyl-trans-dodec-2-enoyl-ACP + H2O  (cytosol)

76. 10-methyl-trans-dodec-2-enoyl-ACPNAD+ oxidoreductase (A-specific) (EAR10M12x), EC 1.3.1.9
   10-methyl-trans-dodec-2-enoyl-ACP + H+ + NADH -> 10-methyl-dodecanoyl-ACP + NAD+  (cytosol)
   Genes: SEEE1594_RS41680

77. 4-methyl-pentanoyl-ACPmalonyl-[acyl-carrier-protein] C-acyltransferase (decarboxylating) (3OAS4M5), EC 2.3.1.41
   4-methyl-pentanoyl-ACP + H+ + Malonyl-[acyl-carrier protein] -> 6-methyl-3-oxo-heptanoyl-ACP + acyl carrier protein + CO2  (cytosol)
   Genes: SEEE1594_RS39105 and SEEE1594_RS39085

78. 6-methyl-3-oxo-heptanoyl-ACPNADP+ oxidoreductase (3OAR6M7), EC 1.1.1.100
   6-methyl-3-oxo-heptanoyl-ACP + H+ + NADPH <-> 6-methyl-3-hydroxy-heptanoyl-ACP + NADP+  (cytosol)
   Genes: SEEE1594_RS39095

79. 3-oxoacyl-[acyl-carrier-protein] synthase (n-C6:0) (3OAS60), EC 2.3.1.41
   Butyryl-ACP (n-C4:0ACP) + H+ + Malonyl-[acyl-carrier protein] -> 3-Oxohexanoyl-[acyl-carrier protein] + acyl carrier protein + CO2  (cytosol)
   Genes: (SEEE1594_RS39105 and SEEE1594_RS39085) or SEEE1594_RS25570

80. 3-oxoacyl-[acyl-carrier-protein] reductase (n-C6:0) (3OAR60), EC 1.1.1.100
   3-Oxohexanoyl-[acyl-carrier protein] + H+ + NADPH <-> (R)-3-Hydroxyhexanoyl-[acyl-carrier protein] + NADP+  (cytosol)
   Genes: SEEE1594_RS39095

81. 3-hydroxyacyl-[acyl-carrier-protein] dehydratase (n-C6:0) (3HAD60), EC 4.2.1.59
   (R)-3-Hydroxyhexanoyl-[acyl-carrier protein] -> H2O + trans-Hex-2-enoyl-[acyl-carrier protein]  (cytosol)

82. enoyl-[acyl-carrier-protein] reductase (NADH) (n-C6:0) (EAR60x), EC 1.3.1.9
   H+ + NADH + trans-Hex-2-enoyl-[acyl-carrier protein] -> Hexanoyl-ACP (n-C6:0ACP) + NAD+  (cytosol)
   Genes: SEEE1594_RS41680

83. 3-oxoacyl-[acyl-carrier-protein] synthase (n-C8:0) (3OAS80), EC 2.3.1.41
   H+ + Hexanoyl-ACP (n-C6:0ACP) + Malonyl-[acyl-carrier protein] -> 3-Oxooctanoyl-[acyl-carrier protein] + acyl carrier protein + CO2  (cytosol)
   Genes: (SEEE1594_RS39105 and SEEE1594_RS39085) or SEEE1594_RS25570

84. 3-oxoacyl-[acyl-carrier-protein] reductase (n-C8:0) (3OAR80), EC 1.1.1.100
   3-Oxooctanoyl-[acyl-carrier protein] + H+ + NADPH <-> (R)-3-Hydroxyoctanoyl-[acyl-carrier protein] + NADP+  (cytosol)
   Genes: SEEE1594_RS39095

85. 3-hydroxyacyl-[acyl-carrier-protein] dehydratase (n-C8:0) (3HAD80), EC 4.2.1.59
   (R)-3-Hydroxyoctanoyl-[acyl-carrier protein] -> H2O + trans-Oct-2-enoyl-[acyl-carrier protein]  (cytosol)

86. enoyl-[acyl-carrier-protein] reductase (NADH) (n-C8:0) (EAR80x), EC 1.3.1.9
   H+ + NADH + trans-Oct-2-enoyl-[acyl-carrier protein] -> NAD+ + Octanoyl-ACP (n-C8:0ACP)  (cytosol)
   Genes: SEEE1594_RS41680

87. 6-methyl-heptanoyl-ACPmalonyl-[acyl-carrier-protein] C-acyltransferase (decarboxylating) (3OAS6M7), EC 2.3.1.41
   6-methyl-heptanoyl-ACP + H+ + Malonyl-[acyl-carrier protein] -> 8-methyl-3-oxo-nonanoyl-ACP + acyl carrier protein + CO2  (cytosol)
   Genes: SEEE1594_RS39105 and SEEE1594_RS39085

88. 8-methyl-3-oxo-nonanoyl-ACPNADP+ oxidoreductase (3OAR8M9), EC 1.1.1.100
   8-methyl-3-oxo-nonanoyl-ACP + H+ + NADPH <-> 8-methyl-3-hydroxy-nonanoyl-ACP + NADP+  (cytosol)
   Genes: SEEE1594_RS39095

89. 8-methyl-nonanoyl-ACPmalonyl-[acyl-carrier-protein] C-acyltransferase (decarboxylating) (3OAS8M9), EC 2.3.1.41
   8-methyl-nonanoyl-ACP + H+ + Malonyl-[acyl-carrier protein] -> 10-methyl-3-oxo-undecanoyl-ACP + acyl carrier protein + CO2  (cytosol)
   Genes: SEEE1594_RS39085 and SEEE1594_RS39105

90. 10-methyl-3-oxo-undecanoyl-ACPNADP+ oxidoreductase (3OAR10M11), EC 1.1.1.100
   10-methyl-3-oxo-undecanoyl-ACP + H+ + NADPH <-> 10-methyl-3-hydroxy-undecanoyl-ACP + NADP+  (cytosol)
   Genes: SEEE1594_RS39095

91. beta-ketoacyl-ACP synthase (KAS14), EC 2.3.1.41
   Acetyl-ACP + H+ + Malonyl-[acyl-carrier protein] -> acyl carrier protein + Acetoacetyl-ACP + CO2  (cytosol)
   Genes: (SEEE1594_RS39105 and SEEE1594_RS39085) or SEEE1594_RS25570

92. 3-oxoacyl-[acyl-carrier-protein] reductase (n-C4:0) (3OAR40), EC 1.1.1.100
   Acetoacetyl-ACP + H+ + NADPH <-> (3R)-3-Hydroxyacyl-[acyl-carrier protein] + NADP+  (cytosol)
   Genes: SEEE1594_RS39095

93. 3-hydroxyacyl-[acyl-carrier-protein] dehydratase (n-C4:0) (3HAD40), EC 4.2.1.59
   (3R)-3-Hydroxyacyl-[acyl-carrier protein] -> But-2-enoyl-[acyl-carrier protein] + H2O  (cytosol)

94. enoyl-[acyl-carrier-protein] reductase (NADH) (n-C4:0) (EAR40x), EC 1.3.1.9
   But-2-enoyl-[acyl-carrier protein] + H+ + NADH -> Butyryl-ACP (n-C4:0ACP) + NAD+  (cytosol)
   Genes: SEEE1594_RS41680

95. 12-methyl-trans-tridec-2-enoyl-ACPNAD+ oxidoreductase (A-specific) (EAR12M13x), EC 1.3.1.9
   12-methyl-trans-tridec-2-enoyl-ACP + H+ + NADH -> 12-methyl-tridecanoyl-ACP + NAD+  (cytosol)
   Genes: SEEE1594_RS41680

96. 14-methyl-trans-pentadec-2-enoyl-ACPNAD+ oxidoreductase (A-specific) (EAR14M15x), EC 1.3.1.9
   14-methyl-trans-pentadec-2-enoyl-ACP + H+ + NADH -> 14-methyl-pentadecanoyl-ACP + NAD+  (cytosol)
   Genes: SEEE1594_RS41680

97. 4-methyl-trans-pent-2-enoyl-ACPNAD+ oxidoreductase (A-specific) (EAR4M5x), EC 1.3.1.9
   4-methyl-trans-pent-2-enoyl-ACP + H+ + NADH -> 4-methyl-pentanoyl-ACP + NAD+  (cytosol)
   Genes: SEEE1594_RS41680

98. 6-methyl-trans-hept-2-enoyl-ACPNAD+ oxidoreductase (A-specific) (EAR6M7x), EC 1.3.1.9
   6-methyl-trans-hept-2-enoyl-ACP + H+ + NADH -> 6-methyl-heptanoyl-ACP + NAD+  (cytosol)
   Genes: SEEE1594_RS41680

99. 8-methyl-trans-non-2-enoyl-ACPNAD+ oxidoreductase (A-specific) (EAR8M9x), EC 1.3.1.9
   8-methyl-trans-non-2-enoyl-ACP + H+ + NADH -> 8-methyl-nonanoyl-ACP + NAD+  (cytosol)
   Genes: SEEE1594_RS41680

100. 3-hydroxyacyl-CoA dehydratase (3-hydroxyisobutyryl-CoA) (ECOAH12), EC 4.2.1.17
   2-Methylprop-2-enoyl-CoA + H2O -> (S)-3-Hydroxyisobutyryl-CoA  (cytosol)
   Genes: SEEE1594_RS25620 or SEEE1594_RS43435

101. 2-Methylprop-2-enoyl-CoA (2-Methylbut-2-enoyl-CoA) (ECOAH9), EC 4.2.1.17
   2-methylcrotonoyl-CoA(4-) + H2O <-> (2S,3S)-3-hydroxy-2-methylbutanoyl-CoA(4-)  (cytosol)
   Genes: SEEE1594_RS25620 or SEEE1594_RS43435

102. 3-hydroxyacyl-CoA dehydrogenase (2-Methylacetoacetyl-CoA) (HACD9), EC 1.1.1.35
   (2S,3S)-3-hydroxy-2-methylbutanoyl-CoA(4-) + NAD+ <-> 2-methylacetoacetyl-CoA(4-) + H+ + NADH  (cytosol)
   Genes: (SEEE1594_RS43435 or SEEE1594_RS25620) and unknown gene

103. Fatty-Acid- Coenzyme A Ligase (Tetradecanoate) (FACOAL140i), EC 6.2.1.3
   ATP + CoA + tetradecanoate (n-C14:0) -> AMP + Diphosphate + Tetradecanoyl-CoA (n-C14:0CoA)  (cytosol)
   Genes: SEEE1594_RS46045

104. C160 Fatty Acid Activation (FACOAL160i), EC 6.2.1.3
   ATP + CoA + Hexadecanoate (n-C16:0) -> AMP + Palmitoyl-CoA (n-C16:0CoA) + Diphosphate  (cytosol)
   Genes: SEEE1594_RS46045

105. Fatty-Acid- Coenzyme A Ligase (Hexadecenoate) (FACOAL161)
   ATP + CoA + Hexadecenoate (n-C16:1) <-> AMP + Hexadecenoyl-CoA (n-C16:1CoA) + Diphosphate  (cytosol)
   Genes: SEEE1594_RS46045

106. C180 Fatty Acid Activation (FACOAL180i), EC 6.2.1.3
   ATP + CoA + octadecanoate (n-C18:0) -> AMP + Diphosphate + Stearoyl-CoA (n-C18:0CoA)  (cytosol)
   Genes: SEEE1594_RS46045

107. C181 Fatty Acid Activation (FACOAL181i), EC 6.2.1.3
   ATP + CoA + octadecenoate (n-C18:1) -> AMP + Octadecenoyl-CoA (n-C18:1CoA) + Diphosphate  (cytosol)
   Genes: SEEE1594_RS46045

108. fatty-acid--CoA ligase (ANTEISO15) (FACOALAI15), EC 6.2.1.3
   ATP + CoA + Fatty acid (Anteiso-C15:0) <-> fa4coa,Anteiso-C15:0 CoA Anteisopentadecanoyl-CoA + AMP + Diphosphate  (cytosol)
   Genes: SEEE1594_RS46045

109. fatty-acid--CoA ligase (ANTEISO17) (FACOALAI17), EC 6.2.1.3
   ATP + CoA + Fatty acid (Anteiso-C17:0) <-> fa12coa,Anteiso-C17:0 CoA Anteisoheptadecanoyl-CoA + AMP + Diphosphate  (cytosol)
   Genes: SEEE1594_RS46045

110. fatty-acid--CoA ligase (ISO14) (FACOALI14), EC 6.2.1.3
   ATP + CoA + Fatty acid (Iso-C14:0) <-> AMP + fa1coa,Iso-C14:0 CoA Isotetradecanoyl-CoA + Diphosphate  (cytosol)
   Genes: SEEE1594_RS46045

111. fatty-acid--CoA ligase (ISO15) (FACOALI15), EC 6.2.1.3
   ATP + CoA + Fatty acid (Iso-C15:0) <-> AMP + fa3coa,Iso-C15:0 CoA Isopentadecanoyl-CoA + Diphosphate  (cytosol)
   Genes: SEEE1594_RS46045

112. fatty-acid--CoA ligase (ISO16) (FACOALI16), EC 6.2.1.3
   ATP + CoA + Fatty acid (iso-C16:0) <-> AMP + fa6coa,Iso-C16:0 CoA Isohexadecanoyl-CoA + Diphosphate  (cytosol)
   Genes: SEEE1594_RS46045

113. fatty-acid--CoA ligase (ISO17) (FACOALI17), EC 6.2.1.3
   ATP + CoA + Fatty acid (Iso-C17:0) <-> AMP + fa11coa, Iso-C17:0 CoA Isoheptadecanoyl-CoA + Diphosphate  (cytosol)
   Genes: SEEE1594_RS46045

114. 3-hydroxyacyl-CoA dehydrogenase (acetoacetyl-CoA) (HACD1), EC 1.1.1.35
   Acetoacetyl-CoA + H+ + NADH <-> (S)-3-hydroxybutanoyl-CoA(4-) + NAD+  (cytosol)
   Genes: unknown gene and (SEEE1594_RS25620 or SEEE1594_RS43435)

115. 3-hydroxyacyl-CoA dehydratase (3-hydroxybutanoyl-CoA) (ECOAH1), EC 4.2.1.17
   (S)-3-hydroxybutanoyl-CoA(4-) <-> crotonoyl-CoA(4-) + H2O  (cytosol)
   Genes: SEEE1594_RS25620 or SEEE1594_RS43435

116. 3-hydroxyacyl-CoA dehydrogenase (3-oxohexanoyl-CoA) (HACD2), EC 1.1.1.35
   3-Oxohexanoyl-CoA + H+ + NADH <-> (S)-3-Hydroxyhexanoyl-CoA + NAD+  (cytosol)
   Genes: (SEEE1594_RS43435 or SEEE1594_RS25620) and unknown gene

117. 3-hydroxyacyl-CoA dehydrogenase (3-oxooctanoyl-CoA) (HACD3), EC 1.1.1.35
   3-Oxooctanoyl-CoA + H+ + NADH <-> (S)-3-Hydroxyoctanoyl-CoA + NAD+  (cytosol)
   Genes: unknown gene and (SEEE1594_RS43435 or SEEE1594_RS25620)

118. 3-hydroxyacyl-CoA dehydratase (3-hydroxyoctanoyl-CoA) (ECOAH3), EC 4.2.1.17
   (S)-3-Hydroxyoctanoyl-CoA <-> H2O + trans-Oct-2-enoyl-CoA  (cytosol)
   Genes: SEEE1594_RS43435 or SEEE1594_RS25620

119. 3-hydroxyacyl-CoA dehydrogenase (3-oxodecanoyl-CoA) (HACD4), EC 1.1.1.35
   3-Oxodecanoyl-CoA + H+ + NADH <-> (S)-3-Hydroxydecanoyl-CoA + NAD+  (cytosol)
   Genes: unknown gene and (SEEE1594_RS43435 or SEEE1594_RS25620)

120. 3-hydroxyacyl-CoA dehydratase (3-hydroxydecanoyl-CoA) (ECOAH4), EC 4.2.1.17
   (S)-3-Hydroxydecanoyl-CoA <-> trans-Dec-2-enoyl-CoA + H2O  (cytosol)
   Genes: SEEE1594_RS43435 or SEEE1594_RS25620

121. 3-hydroxyacyl-CoA dehydrogenase (3-oxododecanoyl-CoA) (HACD5), EC 1.1.1.35
   3-Oxododecanoyl-CoA + H+ + NADH <-> (S)-3-Hydroxydodecanoyl-CoA + NAD+  (cytosol)
   Genes: (SEEE1594_RS43435 or SEEE1594_RS25620) and unknown gene

122. 3-hydroxyacyl-CoA dehydratase (3-hydroxydodecanoyl-CoA) (ECOAH5), EC 4.2.1.17
   (S)-3-Hydroxydodecanoyl-CoA <-> trans-Dodec-2-enoyl-CoA + H2O  (cytosol)
   Genes: SEEE1594_RS25620 or SEEE1594_RS43435

123. 3-hydroxyacyl-CoA dehydrogenase (3-oxotetradecanoyl-CoA) (HACD6), EC 1.1.1.35
   3-Oxotetradecanoyl-CoA + H+ + NADH <-> (S)-3-Hydroxytetradecanoyl-CoA + NAD+  (cytosol)
   Genes: unknown gene and (SEEE1594_RS25620 or SEEE1594_RS43435)

124. 3-hydroxyacyl-CoA dehydratase (3-hydroxytetradecanoyl-CoA) (ECOAH6), EC 4.2.1.17
   (S)-3-Hydroxytetradecanoyl-CoA <-> H2O + trans-Tetradec-2-enoyl-CoA  (cytosol)
   Genes: SEEE1594_RS25620 or SEEE1594_RS43435

125. 3-hydroxyacyl-CoA dehydrogenase (3-oxohexadecanoyl-CoA) (HACD7), EC 1.1.1.35
   3-oxopalmitoyl-CoA(4-) + H+ + NADH <-> (S)-3-Hydroxyhexadecanoyl-CoA + NAD+  (cytosol)
   Genes: unknown gene and (SEEE1594_RS43435 or SEEE1594_RS25620)

126. 3-hydroxyacyl-CoA dehydratase (3-hydroxyhexadecanoyl-CoA) (ECOAH7), EC 4.2.1.17
   (S)-3-Hydroxyhexadecanoyl-CoA <-> H2O + trans-Hexadec-2-enoyl-CoA  (cytosol)
   Genes: SEEE1594_RS25620 or SEEE1594_RS43435

127. 3-hydroxyadipyl-CoA dehydrogenase (NADH) (HADPCOADH3), EC 1.1.1.35
   (3S)-3-Hydroxyadipyl-CoA + NAD+ -> H+ + NADH + 3-Oxoadipyl-CoA  (cytosol)
   Genes: unknown gene and (SEEE1594_RS43435 or SEEE1594_RS25620)